One subsystem of GCF_964246375.1 (pascalaldo/bigg_models_data), a genome-scale metabolic model of an organism or community that the file does not name: 14 reactions and 41 genes.
The model file names no subsystems; reactions are grouped by the subsystem or pathway that their identifiers have in BiGG, VMH, KEGG or MetaCyc, so a group may be only a fragment of its pathway.

reaction | equation | compartment | EC | gene rule | PMID
Glucose 6-phosphate dehydrogenase | D-Glucose 6-phosphate + NADP+ <-> 6-phospho-D-glucono-1,5-lactone + H+ + NADPH | cytosol | 1.1.1.363, 1.1.1.49 | CLOINNGCF_964246375_06135 | -
6-phosphogluconolactonase | 6-phospho-D-glucono-1,5-lactone + H2O -> 6-Phospho-D-gluconate + H+ | cytosol | 3.1.1.31 | CLOINNGCF_964246375_06125 or CLOINNGCF_964246375_15520 | -
6-phosphogluconate dehydratase | 6-Phospho-D-gluconate -> 2-Dehydro-3-deoxy-D-gluconate 6-phosphate + H2O | cytosol | 4.2.1.12 | CLOINNGCF_964246375_14455 | -
2-dehydro-3-deoxy-phosphogluconate aldolase | 2-Dehydro-3-deoxy-D-gluconate 6-phosphate -> Glyceraldehyde 3-phosphate + Pyruvate | cytosol | 4.1.2.14, 4.1.2.55 | CLOINNGCF_964246375_05320 or CLOINNGCF_964246375_05570 or CLOINNGCF_964246375_11300 or CLOINNGCF_964246375_13710 or CLOINNGCF_964246375_13805 | -
Transaldolase | Glyceraldehyde 3-phosphate + Sedoheptulose 7-phosphate <-> D-Erythrose 4-phosphate + D-Fructose 6-phosphate | cytosol | 2.2.1.2 | CLOINNGCF_964246375_00240 or CLOINNGCF_964246375_04365 or CLOINNGCF_964246375_19770 | -
Sedoheptulose 1,7-bisphosphate D-glyceraldehyde-3-phosphate-lyase | Sedoheptulose 1,7-bisphosphate <-> Dihydroxyacetone phosphate + D-Erythrose 4-phosphate | cytosol | 4.1.2.13 | CLOINNGCF_964246375_07550 or CLOINNGCF_964246375_09950 or CLOINNGCF_964246375_11905 or CLOINNGCF_964246375_13755 or CLOINNGCF_964246375_18325 or CLOINNGCF_964246375_18380 | -
Transketolase | D-Erythrose 4-phosphate + D-Xylulose 5-phosphate <-> D-Fructose 6-phosphate + Glyceraldehyde 3-phosphate | cytosol | 2.2.1.1 | CLOINNGCF_964246375_04640 or CLOINNGCF_964246375_04645 or CLOINNGCF_964246375_11695 or CLOINNGCF_964246375_11700 or CLOINNGCF_964246375_21710 or (CLOINNGCF_964246375_21710 and CLOINNGCF_964246375_21715) | -
Transketolase | Alpha-D-Ribose 5-phosphate + D-Xylulose 5-phosphate <-> Glyceraldehyde 3-phosphate + Sedoheptulose 7-phosphate | cytosol | 2.2.1.1 | CLOINNGCF_964246375_04640 or CLOINNGCF_964246375_04645 or CLOINNGCF_964246375_11700 or CLOINNGCF_964246375_21710 or (CLOINNGCF_964246375_21710 and CLOINNGCF_964246375_21715) | -
Phosphofructokinase (s7p) | ATP + Sedoheptulose 7-phosphate -> ADP + H+ + Sedoheptulose 1,7-bisphosphate | cytosol | 2.7.1.11 | CLOINNGCF_964246375_00835 or CLOINNGCF_964246375_14760 | -
Phosphogluconate dehydrogenase | 6-Phospho-D-gluconate + NADP+ -> CO2 + NADPH + D-Ribulose 5-phosphate | cytosol | 1.1.1.351, 1.1.1.44 | CLOINNGCF_964246375_06130 or CLOINNGCF_964246375_11270 | -
Ribulose 5-phosphate 3-epimerase | D-Ribulose 5-phosphate <-> D-Xylulose 5-phosphate | cytosol | 5.1.3.1 | CLOINNGCF_964246375_07495 or CLOINNGCF_964246375_07715 or CLOINNGCF_964246375_07890 or CLOINNGCF_964246375_10735 or CLOINNGCF_964246375_13655 | -
Ribose-5-phosphate isomerase | Alpha-D-Ribose 5-phosphate <-> D-Ribulose 5-phosphate | cytosol | 5.3.1.6 | CLOINNGCF_964246375_05000 or CLOINNGCF_964246375_06140 or CLOINNGCF_964246375_12265 or CLOINNGCF_964246375_17415 or CLOINNGCF_964246375_19200 or CLOINNGCF_964246375_21830 or CLOINNGCF_964246375_21835 or (CLOINNGCF_964246375_05000 and CLOINNGCF_964246375_21830) | -
Glucose 6 phosphate isomerase | D-Glucose 6-phosphate <-> Beta D glucose 6 phosphate | cytosol | 5.1.3.15, 5.3.1.9 | CLOINNGCF_964246375_08070 | -
Beta-D-Glucose-6-phosphate NADP+ 1-oxoreductase | Beta D glucose 6 phosphate + NADP+ -> 6-phospho-D-glucono-1,5-lactone + H+ + NADPH | cytosol | 1.1.1.363, 1.1.1.49 | CLOINNGCF_964246375_06135 | -

Genes: CLOINNGCF_964246375_05320, CLOINNGCF_964246375_05570, CLOINNGCF_964246375_11300, CLOINNGCF_964246375_13710, CLOINNGCF_964246375_13805, CLOINNGCF_964246375_14455, CLOINNGCF_964246375_07550, CLOINNGCF_964246375_09950, CLOINNGCF_964246375_11905, CLOINNGCF_964246375_13755, CLOINNGCF_964246375_18325, CLOINNGCF_964246375_18380, CLOINNGCF_964246375_06135, CLOINNGCF_964246375_08070, CLOINNGCF_964246375_06130, CLOINNGCF_964246375_11270, CLOINNGCF_964246375_00835, CLOINNGCF_964246375_14760, CLOINNGCF_964246375_06125, CLOINNGCF_964246375_15520, CLOINNGCF_964246375_07495, CLOINNGCF_964246375_07715, CLOINNGCF_964246375_07890, CLOINNGCF_964246375_10735, CLOINNGCF_964246375_13655, CLOINNGCF_964246375_05000, CLOINNGCF_964246375_06140, CLOINNGCF_964246375_12265, CLOINNGCF_964246375_17415, CLOINNGCF_964246375_19200, CLOINNGCF_964246375_21830, CLOINNGCF_964246375_21835, CLOINNGCF_964246375_00240, CLOINNGCF_964246375_04365, CLOINNGCF_964246375_19770, CLOINNGCF_964246375_04640, CLOINNGCF_964246375_04645, CLOINNGCF_964246375_11700, CLOINNGCF_964246375_21710, CLOINNGCF_964246375_21715, CLOINNGCF_964246375_11695

Subsystem: Pentose phosphate pathway